Cardiolipin Biosynthesis CL(13:0/i-14:0/17:0/18:2(9Z,11Z)) (PW273628)

Organism: Mus musculus
Category: Metabolic
Propagated by homology from PW199128

Description:
Cardiolipin (CL) is an important component of the inner mitochondrial membrane where it constitutes about 20% of the total lipid composition. It is essential for the optimal function of numerous enzymes that are involved in mitochondrial energy metabolism (Wikipedia). Cardiolipin biosynthesis occurs mainly in the mitochondria, but there also exists an alternative synthesis route for CDP-diacylglycerol that takes place in the endoplasmic reticulum. This second route may supplement this pathway. All membrane-localized enzymes are coloured dark green in the image. First, dihydroxyacetone phosphate (or glycerone phosphate) from glycolysis is used by the cytosolic enzyme glycerol-3-phosphate dehydrogenase [NAD(+)] to synthesize sn-glycerol 3-phosphate. Second, the mitochondrial outer membrane enzyme glycerol-3-phosphate acyltransferase esterifies an acyl-group to the sn-1 position of sn-glycerol 3-phosphate to form 1-acyl-sn-glycerol 3-phosphate (lysophosphatidic acid or LPA). Third, the enzyme 1-acyl-sn-glycerol-3-phosphate acyltransferase converts LPA into phosphatidic acid (PA or 1,2-diacyl-sn-glycerol 3-phosphate) by esterifying an acyl-group to the sn-2 position of the glycerol backbone. PA is then transferred to the inner mitochondrial membrane to continue cardiolipin synthesis. Fourth, magnesium-dependent phosphatidate cytidylyltransferase catalyzes the conversion of PA into CDP-diacylglycerol. Fifth, CDP-diacylglycerol--glycerol-3-phosphate 3-phosphatidyltransferase synthesizes phosphatidylglycerophosphate (PGP). Sixth, phosphatidylglycerophosphatase and protein-tyrosine phosphatase dephosphorylates PGP to form phosphatidylglycerol (PG). Last, cardiolipin synthase catalyzes the synthesis of cardiolipin by transferring a phosphatidyl group from a second CDP-diacylglycerol to PG. It requires a divalent metal cation cofactor.